One subsystem of SRR9274711.asm1 (Gibbons-Lab/2021_microbiome_course_data), a genome-scale metabolic model of an organism or community that the file does not name: 3 reactions and 1 gene.
The model file names no subsystems; reactions are grouped by the subsystem or pathway that their identifiers have in BiGG, VMH, KEGG or MetaCyc, so a group may be only a fragment of its pathway.

1. Adenylate kinase (d form)
   DAMP + DATP <=> 2 DADP  (cytosol)
   Genes: k141_50_2
   MetaNetX MNXR95454

2. Adenylate kinase
   CMP + CTP <=> 2 CDP  (cytosol)
   Genes: k141_50_2
   MetaNetX MNXR96876

3. Adenylate kinase
   CTP + DCMP <=> CDP + DCDP  (cytosol)
   Genes: k141_50_2
   MetaNetX MNXR97054

Subsystem: Nucleotides